One subsystem of AGORA2 Staphylococcus aureus subsp aureus VCU006, a genome-scale metabolic model of Staphylococcus aureus subsp aureus VCU006, version 2.01: 33 reactions and 26 genes.

- 2-methylbutanoyl-CoA(4-) + dihydrolipoamide ⇌ S-(2-Methylbutanoyl)-dihydrolipoamide + Coenzyme A in the cytosol. (S)-2-methylbutanoyl-CoA:enzyme N6-(dihydrolipoyl)lysine S-(2-methylbutanoyl)transferase (EC 2.3.1.168), encoded by SEVCU006_RS14100. MetaNetX MNXR80058.
- dihydrolipoamide + Isovaleryl-CoA ⇌ S-(2-Methylbutanoyl)-dihydrolipoamide + Coenzyme A in the cytosol. 3-methylbutanoyl-CoA:enzyme N6-(dihydrolipoyl)lysine (EC 2.3.1.168), encoded by SEVCU006_RS14100. MetaNetX MNXR80105.
- 2-Methyl-1-hydroxybutyl-TPP + lipoamide ⇌ S-(2-Methylbutanoyl)-dihydrolipoamide + Thiamine diphosphate in the cytosol. LPAMMBT2 (EC 1.2.4.4), encoded by SEVCU006_RS14105 and SEVCU006_RS14110. MetaNetX MNXR80309.
- 3-methyl-2-oxobutanoate + proton + Thiamine diphosphate → 2-Methyl-1-hydroxypropyl-TPP + Carbon dioxide in the cytosol. Branched-chain alpha-keto acid dehydrogenase, E1 component, beta subunit (EC 1.2.4.4), encoded by SEVCU006_RS14110 and SEVCU006_RS14105. MetaNetX MNXR75110.
- 2-Methyl-1-hydroxypropyl-TPP + lipoamide ⇌ S-(2-Methylpropanoyl)-dihydrolipoamide + Thiamine diphosphate in the cytosol. LPAMMPT (EC 1.2.4.4), encoded by SEVCU006_RS14110 and SEVCU006_RS14105. MetaNetX MNXR80306.
- dihydrolipoamide + isobutyryl-CoA(4-) ⇌ S-(2-Methylpropanoyl)-dihydrolipoamide + Coenzyme A in the cytosol. 2-methylpropanoyl-coa[c]:enzyme N6-(dihydrolipoyl)lysine (EC 2.3.1.168), encoded by SEVCU006_RS14100. MetaNetX MNXR79575.
- 3-methyl-2-oxopentanoate + proton + Thiamine diphosphate → 2-Methyl-1-hydroxybutyl-TPP + Carbon dioxide in the cytosol. 3 methyl 2 oxopentanoate decarboxylase (EC 1.2.4.4), encoded by SEVCU006_RS14110 and SEVCU006_RS14105. MetaNetX MNXR80308.
- 4-methyl-2-oxopentanoate + proton + Thiamine diphosphate → 3-Methyl-1-hydroxybutyl-TPP + Carbon dioxide in the cytosol. 4-methyl-2-oxopentanoate decarboxylase (EC 1.2.4.4), encoded by SEVCU006_RS14105 and SEVCU006_RS14110. MetaNetX MNXR75112.
- 3-Methyl-1-hydroxybutyl-TPP + lipoamide ⇌ S-(3-Methylbutanoyl)-dihydrolipoamide + Thiamine diphosphate in the cytosol. LPAMMBT (EC 1.2.4.4), encoded by SEVCU006_RS14105 and SEVCU006_RS14110. MetaNetX MNXR80307.
- 2-Oxobutanoate + Hydroxy ethyl Thiamin diphosphate ⇌ (S)-2-Aceto-2-hydroxybutanoate + Thiamine diphosphate in the cytosol. (S)-2-Aceto-2-hydroxybutanoate pyruvate-lyase (carboxylating) (EC 2.2.1.6), encoded by 904313.3.1139_6.peg or 904313.3.1140_7.peg. MetaNetX MNXR79679.
- (S)-2-Aceto-2-hydroxybutanoate ⇌ (R)-3-Hydroxy-3-methyl-2-oxopentanoate in the cytosol. (S)-2-Aceto-2-hydroxybutanoate isomerase (EC 1.1.1.86, 5.4.99.3), encoded by SEVCU006_RS09300. MetaNetX MNXR76597.
- (R)-2,3-Dihydroxy-3-methylpentanoate + Nicotinamide adenine dinucleotide phosphate ⇌ (R)-3-Hydroxy-3-methyl-2-oxopentanoate + proton + Nicotinamide adenine dinucleotide phosphate - reduced in the cytosol. (R)-2,3-Dihydroxy-3-methylpentanoate:NADP+ oxidoreductase (EC 1.1.1.86), encoded by SEVCU006_RS09300. MetaNetX MNXR83171.
- (S)-2-Aceto-2-hydroxybutanoate + proton + Nicotinamide adenine dinucleotide phosphate - reduced ⇌ (R)-2,3-Dihydroxy-3-methylpentanoate + Nicotinamide adenine dinucleotide phosphate in the cytosol. ketol-acid reductoisomerase (2-Acetolactate) (EC 1.1.1.86), encoded by 904313.3.1141.peg.
- (R)-2,3-Dihydroxy-3-methylpentanoate → 3-methyl-2-oxopentanoate + Water in the cytosol. Dihydroxy-acid dehydratase (2,3-dihydroxy-3-methylpentanoate) (EC 4.2.1.9), encoded by 904313.3.1138.peg. MetaNetX MNXR79704.
- 2-Oxoglutarate + L-isoleucine ⇌ 3-methyl-2-oxopentanoate + L-glutamate in the cytosol. Isoleucine Transaminase (EC 2.6.1.42), encoded by 904313.3.377_18.peg. Rhea 24804; KEGG R02199; MetaNetX MNXR96228.
- 2-Oxoglutarate + L-leucine ⇌ 4-methyl-2-oxopentanoate + L-glutamate in the cytosol. Leucine Transaminase (EC 2.6.1.42, 2.6.1.6, 2.6.1.67), encoded by 904313.3.377_18.peg. Rhea 18324; KEGG R01090; MetaNetX MNXR96229.
- 2-Oxoglutarate + L-valine ⇌ 3-methyl-2-oxobutanoate + L-glutamate in the cytosol. Valine Transaminase (EC 2.6.1.42, 2.6.1.6), encoded by 904313.3.377_18.peg. KEGG R01214; MetaNetX MNXR96230.
- 3-Carboxy-3-hydroxy-4-methylpentanoate + Coenzyme A + proton ⇌ 3-methyl-2-oxobutanoate + Acetyl-CoA + Water in the cytosol. 3-methyl-2-oxobutanoate synthase (EC 2.3.3.13, 4.1.3.12), encoded by 904313.3.1142.peg. MetaNetX MNXR3135.
- proton + Pyruvate + Thiamine diphosphate → Carbon dioxide + Hydroxy ethyl Thiamin diphosphate in the cytosol. pyruvatethiamin diphosphate acetaldehydetransferase (EC 2.2.1.6), encoded by SEVCU006_RS07360 or (SEVCU006_RS09290 and SEVCU006_RS09295) or SEVCU006_RS04290 or (SEVCU006_RS11865 and SEVCU006_RS11870). MetaNetX MNXR73600.
- (S)-2-Acetolactate + Thiamine diphosphate ⇌ Hydroxy ethyl Thiamin diphosphate + Pyruvate in the cytosol. 2-Acetolactate pyruvate-lyase (carboxylating) (EC 2.2.1.6), encoded by 904313.3.1139_6.peg or 904313.3.1140_7.peg. MetaNetX MNXR70454.
- S-Acetyldihydrolipoamide + Thiamine diphosphate → Hydroxy ethyl Thiamin diphosphate + lipoamide in the cytosol. Lipoamide synthase (EC 1.2.4.1), encoded by SEVCU006_RS11870 and SEVCU006_RS11865. MetaNetX MNXR79609.
- 2 2-methylbutanoyl-CoA(4-) + O2 → 2 2-methylcrotonoyl-CoA(4-) + 2 Water in the cytosol. (S)-2-methylbutanoyl-CoA:oxygen 2,3-oxidoreductase (EC 1.3.8.1), encoded by SEVCU006_RS04660 or SEVCU006_RS07300. MetaNetX MNXR79601.
- (R)-2,3-Dihydroxy-3-methylbutanoate → 3-methyl-2-oxobutanoate + Water in the cytosol. dihydroxy-acid dehydratase (2,3-dihydroxy-3-methylbutanoate) (EC 4.2.1.9), encoded by 904313.3.1138.peg. MetaNetX MNXR68691.
- 3-hydroxy-2-methylpropanoate + Nicotinamide adenine dinucleotide → 2-methyl-3-oxopropanoate + proton + Nicotinamide adenine dinucleotide - reduced in the cytosol. 3 hydroxyisobutyrate dehydrogenase (EC 1.1.1.31), encoded by SEVCU006_RS07560 or SEVCU006_RS04980. MetaNetX MNXR2960.
- D-erythro-3-Methylmalate + Nicotinamide adenine dinucleotide → 2-Oxobutanoate + Carbon dioxide + Nicotinamide adenine dinucleotide - reduced in the cytosol. (2R,3S)-3-methylmalate:NAD+ oxidoreductase, encoded by 904313.3.1143.peg.
- 3-Carboxy-2-hydroxy-4-methylpentanoate + Nicotinamide adenine dinucleotide ⇌ 3-Carboxy-4-methyl-2-oxopentanoate + proton + Nicotinamide adenine dinucleotide - reduced in the cytosol. 3-isopropylmalate dehydrogenase (EC 1.1.1.85), encoded by 904313.3.1143.peg. MetaNetX MNXR3132.
- 3-Carboxy-4-methyl-2-oxopentanoate + proton → 4-methyl-2-oxopentanoate + Carbon dioxide in the cytosol. 2-Oxo-4-methyl-3-carboxypentanoate decarboxylation (EC 1.1.1.85), no gene assigned. MetaNetX MNXR3962.
- 3-Carboxy-2-hydroxy-4-methylpentanoate ⇌ 2-Isopropylmaleate + Water in the cytosol. 3-isopropylmalate dehydratase (EC 4.2.1.33), encoded by 904313.3.1144_15.peg or 904313.3.1145_16.peg. MetaNetX MNXR3134.
- 2-Isopropylmaleate + Water ⇌ 3-Carboxy-3-hydroxy-4-methylpentanoate in the cytosol. 2-isopropylmalate hydratase (EC 4.2.1.33), encoded by 904313.3.1144_15.peg or 904313.3.1145_16.peg. MetaNetX MNXR3133.
- (R)-2,3-Dihydroxy-3-methylbutanoate + Nicotinamide adenine dinucleotide phosphate ⇌ (S)-2-Acetolactate + proton + Nicotinamide adenine dinucleotide phosphate - reduced in the cytosol. ketol-acid reductoisomerase (2,3-dihydroxy-3-methylbutanoate) (EC 1.1.1.86), encoded by 904313.3.1141.peg. MetaNetX MNXR69294.
- (S)-2-Acetolactate ⇌ 2-Oxo-3-hydroxyisovalerate in the cytosol. (S)-2-Acetolactate isomerase (EC 5.4.99.3, 1.1.1.86), encoded by 904313.3.1141.peg. MetaNetX MNXR74397.
- (R)-2,3-Dihydroxy-3-methylbutanoate + Nicotinamide adenine dinucleotide phosphate ⇌ 2-Oxo-3-hydroxyisovalerate + proton + Nicotinamide adenine dinucleotide phosphate - reduced in the cytosol. ketol-acid reductoisomerase (2,3-dihydroxy-3-methylbutanoate) (EC 1.1.1.86), encoded by 904313.3.1141.peg. MetaNetX MNXR74267.
- 2-methylacetoacetyl-CoA(4-) + Coenzyme A → Acetyl-CoA + Propanoyl-CoA in the cytosol. 2-Methylacetyl-CoA thiolase (EC 2.3.1.16), encoded by SEVCU006_RS05335 or SEVCU006_RS07555 or SEVCU006_RS08265. MetaNetX MNXR342.

Genes: SEVCU006_RS09300, SEVCU006_RS14100, SEVCU006_RS14110, SEVCU006_RS14105, 904313.3.1142.peg, 904313.3.1139_6.peg, 904313.3.1140_7.peg, SEVCU006_RS07360, SEVCU006_RS09290, SEVCU006_RS09295, SEVCU006_RS04290, SEVCU006_RS11865, SEVCU006_RS11870, SEVCU006_RS04660, SEVCU006_RS07300, 904313.3.1141.peg, 904313.3.1138.peg, SEVCU006_RS07560, SEVCU006_RS04980, 904313.3.377_18.peg, 904313.3.1143.peg, 904313.3.1144_15.peg, 904313.3.1145_16.peg, SEVCU006_RS05335, SEVCU006_RS07555, SEVCU006_RS08265

Subsystem: Valine, leucine, and isoleucine metabolism